Energy Metabolism in Clostridium beijerinckii NCIMB 8052
Subsystem of Clostridium beijerinckii NCIMB 8052 (jmcamza/biotech-strains-gems), a genome-scale metabolic model of Clostridium beijerinckii NCIMB 8052. It holds 4 reactions and 6 genes.
The model file names no subsystems; reactions are grouped by the subsystem or pathway that their identifiers have in BiGG, VMH, KEGG or MetaCyc, so a group may be only a fragment of its pathway.

1. Quinon:iron(III) oxidoreductase (FERIRDe)
   2 Fe3+ [extracellular space] + Ubiquinol [cytosol] => 2 Fe2+ [extracellular space] + 2 H+ [extracellular space] + Ubiquinone [cytosol]

2. NADH dehydrogenase (NADHDH)
   3 H+ [cytosol] + NADH [cytosol] + Ubiquinone [cytosol] => NAD+ [cytosol] + 2 H+ [extracellular space] + Ubiquinol [cytosol]
   Genes: KDJ94_RS21565 [WP_012060267_1] or nuoF [WP_012060268_1]

3. Rubredoxin oxidoreductase (RDXR)
   NADH + 2 Rubredoxin oxidized => H+ + NAD+ + 2 Rubredoxin reduced  (cytosol)
   Genes: (rd [WP_011967814_1] and KDJ94_RS15560 [WP_012059139_1]) or (KDJ94_RS12315 [WP_012058541_1] and KDJ94_RS15560 [WP_012059139_1])

4. Rubredoxin oxygen reductase (ROO)
   4 H+ + O2 + 4 Rubredoxin reduced => 2 H2O + 4 Rubredoxin oxidized  (cytosol)
   Genes: (rd [WP_011967814_1] and KDJ94_RS15930 [WP_012059209_1]) or (KDJ94_RS12315 [WP_012058541_1] and KDJ94_RS15930 [WP_012059209_1])

Genes: KDJ94_RS21565, nuoF, rd, KDJ94_RS15560, KDJ94_RS12315, KDJ94_RS15930